Pathway: Nicotinate and nicotinamide metabolism - Bradyrhizobium genosp. L
KEGG pathway bgk00760
Organism: Bradyrhizobium genosp. L (Prokaryotes > Bacteria > Alphaproteobacteria > Bradyrhizobium)
Genes are placed on KEGG's reference pathway by orthology. The organism may not use every step.
Class: Metabolism > Metabolism of cofactors and vitamins

[NAD biosynthesis, aspartate => quinolinate => NAD (module M00115, complete in this genome)]
1. L-Aspartate => Iminoaspartate. L-Aspartate + Oxygen <=> Iminoaspartate + Hydrogen peroxide (R00481, EC 1.4.3.16). Catalysed by L-aspartate oxidase: IC762_20275. Alternatively: L-Aspartate + NAD+ <=> Iminoaspartate + NADH + H+ (R07410, EC 1.4.1.21). Catalysed by aspartate dehydrogenase: IC762_09280. Alternatively: L-Aspartate + NADP+ <=> Iminoaspartate + NADPH + H+ (R07407, EC 1.4.1.21). Catalysed by aspartate dehydrogenase: IC762_09280.
2. Iminoaspartate => Quinolinate. Quinolinate + 2 H2O + Orthophosphate <=> Iminoaspartate + Glycerone phosphate (R04292, EC 2.5.1.72). Catalysed by quinolinate synthase: nadA (IC762_20270).
3. Quinolinate => Nicotinate D-ribonucleotide. Nicotinate D-ribonucleotide + Diphosphate + CO2 <=> Quinolinate + 5-Phospho-alpha-D-ribose 1-diphosphate (R03348, EC 2.4.2.19). Catalysed by nicotinate-nucleotide pyrophosphorylase (carboxylating): IC762_20280.
4. Nicotinate D-ribonucleotide <=> Deamino-NAD+. ATP + Nicotinate D-ribonucleotide <=> Diphosphate + Deamino-NAD+ (R03005, EC 2.7.7.18). Catalysed by nicotinate-nucleotide adenylyltransferase: IC762_02060.
5. Deamino-NAD+ => NAD+. ATP + Deamino-NAD+ + Ammonia <=> AMP + Diphosphate + NAD+ (R00189, EC 6.3.1.5). Catalysed by NAD+ synthase: IC762_14520.

[Nicotinate degradation, nicotinate => fumarate (module M00622, partly present)]
1. Nicotinate => 6-Hydroxynicotinate. Nicotinate + H2O + 2 Ferricytochrome <=> 6-Hydroxynicotinate + 2 Ferrocytochrome + 2 H+ (R09473, EC 1.17.2.1). Catalysed by nicotinate dehydrogenase subunit A: IC762_10220, IC762_34845; nicotinate dehydrogenase subunit B: IC762_10215, IC762_34840.
2. 6-Hydroxynicotinate => 2,5-Dihydroxypyridine. 6-Hydroxynicotinate + NADH + Oxygen + H+ <=> 2,5-Dihydroxypyridine + NAD+ + CO2 + H2O (R08764, EC 1.14.13.114). Catalysed by 6-hydroxynicotinate 3-monooxygenase: IC762_34445.
3. 2,5-Dihydroxypyridine => N-Formylmaleamic acid. 2,5-Dihydroxypyridine + Oxygen <=> N-Formylmaleamic acid (R09125, EC 1.13.11.9). Catalysed by 2,5-dihydroxypyridine 5,6-dioxygenase: IC762_04975.
4. N-Formylmaleamic acid => Maleamate. N-Formylmaleamic acid + H2O <=> Maleamate + Formate (R09126, EC 3.5.1.106). Catalysed by N-formylmaleamate deformylase: IC762_04970.
5. Maleamate => Maleic acid. Maleic acid + Ammonia <=> Maleamate + H2O (R03540, EC 3.5.1.107). Catalysed by maleamate amidohydrolase: IC762_04965.
6. Maleic acid => Fumarate. Reaction R01087. No gene is listed for this step.

[Further reactions]
  Succinate semialdehyde => Succinate. Succinate semialdehyde + NAD+ + H2O <=> Succinate + NADH + H+ (R00713, EC 1.2.1.16). Catalysed by succinate-semialdehyde dehydrogenase / glutarate-semialdehyde dehydrogenase: IC762_00105.
  Succinate semialdehyde => Succinate. Succinate semialdehyde + NADP+ + H2O <=> Succinate + NADPH + H+ (R00714, EC 1.2.1.16, 1.2.1.79). Catalysed by succinate-semialdehyde dehydrogenase / glutarate-semialdehyde dehydrogenase: IC762_00105.
  6-Hydroxynicotinate => 6-Oxo-1,4,5,6-tetrahydronicotinate. 6-Hydroxynicotinate + Reduced ferredoxin <=> 6-Oxo-1,4,5,6-tetrahydronicotinate + Oxidized ferredoxin (R03164, EC 1.3.7.1). Catalysed by 6-hydroxynicotinate reductase: IC762_10225.
  6-Oxo-1,4,5,6-tetrahydronicotinate => 2-Formylglutarate. 6-Oxo-1,4,5,6-tetrahydronicotinate + 2 H2O <=> 2-Formylglutarate + Ammonia (R07984, EC 3.5.2.18). Catalysed by enamidase: IC762_10265.
  Nicotinate D-ribonucleotide <=> Nicotinate. Nicotinate D-ribonucleotide + Diphosphate + ADP + Orthophosphate <=> Nicotinate + 5-Phospho-alpha-D-ribose 1-diphosphate + ATP + H2O + H+ (R01724, EC 6.3.4.21). Catalysed by nicotinate phosphoribosyltransferase: pncB (IC762_10210).
  Nicotinate D-ribonucleotide => Nicotinate D-ribonucleoside. Nicotinate D-ribonucleotide + H2O <=> Nicotinate D-ribonucleoside + Orthophosphate (R03346, EC 3.1.3.5). Catalysed by 5'-nucleotidase: IC762_09585; 5'/3'-nucleotidase: surE (IC762_19255).
  Deamino-NAD+ => Nicotinate D-ribonucleotide. Deamino-NAD+ + H2O <=> AMP + Nicotinate D-ribonucleotide (R03004, EC 3.6.1.22, 3.6.1.9). Catalysed by NAD+ diphosphatase: nudC (IC762_34365); nucleoside triphosphate diphosphatase: mazG (IC762_18355).
  Nicotinamide => Nicotinate. Nicotinamide + H2O <=> Nicotinate + Ammonia (R01268, EC 3.5.1.19). Catalysed by nicotinamidase/pyrazinamidase: pncA (IC762_09285), pncA (IC762_00775).
  NAD+ => Nicotinamide D-ribonucleotide. NAD+ + H2O <=> AMP + Nicotinamide D-ribonucleotide (R00103, EC 3.6.1.22, 3.6.1.9). Catalysed by NAD+ diphosphatase: nudC; nucleoside triphosphate diphosphatase: mazG.
  Nicotinamide D-ribonucleotide <=> NAD+. ATP + Nicotinamide D-ribonucleotide <=> Diphosphate + NAD+ (R00137, EC 2.7.7.18). Catalysed by nicotinate-nucleotide adenylyltransferase: IC762_02060.
  NAD+ => NADP+. ATP + NAD+ <=> ADP + NADP+ (R00104, EC 2.7.1.23). Catalysed by NAD+ kinase: IC762_22550.
  NAD+ => Nicotinamide. NAD+ + Histone N6-acetyl-L-lysine + H2O <=> Nicotinamide + Histone-L-lysine + O-Acetyl-ADP-ribose + H+ (R10633, EC 2.3.1.286). Catalysed by NAD-dependent protein deacetylase/lipoamidase: IC762_17275.
  NAD+ => Nicotinamide. NAD+ + Protein N6-acetyl-L-lysine + H2O <=> Nicotinamide + Protein lysine + O-Acetyl-ADP-ribose + H+ (R10634, EC 2.3.1.286). Catalysed by NAD-dependent protein deacetylase/lipoamidase: IC762_17275.
  NAD+ <=> NADP+. NADPH + NAD+ + H+ <=> NADP+ + NADH + H+ (R13176, EC 7.1.1.1). Catalysed by proton-translocating NAD(P)+ transhydrogenase subunit alpha: IC762_31080, IC762_31085; proton-translocating NAD(P)+ transhydrogenase subunit beta: IC762_31075.
  Nicotinamide D-ribonucleotide => Nicotinate D-ribonucleotide. Nicotinamide D-ribonucleotide + H2O <=> Nicotinate D-ribonucleotide + Ammonia (R02322, EC 3.5.1.42). Catalysed by nicotinamide-nucleotide amidase: IC762_18290.
  Nicotinamide D-ribonucleotide => Nicotinamide-beta-riboside. Nicotinamide D-ribonucleotide + H2O <=> Nicotinamide-beta-riboside + Orthophosphate (R02323, EC 3.1.3.5). Catalysed by 5'-nucleotidase: IC762_09585; 5'/3'-nucleotidase: surE.

[Modules complete in this genome]
  NAD biosynthesis, aspartate => quinolinate => NAD (M00115)
